Triacylglycerol Degradation TG(18:3(6Z,9Z,12Z)/22:0/22:0) (SMP0013318, PW014182)

Organism: Arabidopsis thaliana
Category: Metabolite Pathway / Metabolic

Description
In higher plants, the primary seed storage reserve is triacylglycerol rather than carbohydrates. Thus, triacylglycerol degradation is an important pathway from which plants obtain energy for growth. First, triacylglycerol lipase, an enzyme localized to the oil body (storage vacuole) membrane, catalyzes the conversion of a triglyceride into a 1,2-diglyceride. Second, the predicted enzyme diglyceride lipase (coloured orange in the image) is theorized to catalyze the conversion of a 1,2-diglyceride iinto a 2-acylglycerol. Third, a 2-acylglycerol is spontaneously converted into a 1-monoglyceride. Fourth, acylhydrolase catalyzes the conversion of a 1-monoglyceride into glycerol. Fifth, glycerol kinase catalyzes the conversion of glycerol into glycerol 3-phosphate. Sixth, glycerol-3-phosphate dehydrogenase (coloured dark green in the image), localized to the mitochondrial inner membrane, catalyzes the conversion of glycerol 3-phosphate into glycerone phosphate.

Reactions and transport
1. Water + TG(18:3(6Z,9Z,12Z)/22:0/22:0) => DG(18:3(6Z,9Z,12Z)/22:0/0:0) + Hydrogen Ion + Behenic acid; enzyme: triacylglycerol lipase (SDP1); EC 3.1.1.3
2. Water + DG(18:3(6Z,9Z,12Z)/22:0/0:0) => Gamma-Linolenic acid + MG(0:0/22:0/0:0) + Hydrogen Ion; enzyme: diglyceride lipase (?); EC 3.1.1.34/3.1.1.79
3. MG(0:0/22:0/0:0) => MG(22:0/0:0/0:0); spontaneous
4. Water + MG(22:0/0:0/0:0) => Glycerol + Hydrogen Ion + Behenic acid; enzyme: acylhydrolase (DSEL); EC 3.1.1.23
5. Glycerol + Adenosine triphosphate <=> Adenosine diphosphate + Hydrogen Ion + Glycerol 3-phosphate; enzyme: glycerol kinase (NHO1); EC 2.7.1.30
6. Transport: Glycerol 3-phosphate [Cytosol] => Glycerol 3-phosphate [Mitochondrial Inner Membrane]; transporter: glycerol 3-phosphate transporter (?)
7. Glycerol 3-phosphate + an electron-transfer quinone => Glycerone phosphate + electron-transfer quinol; enzyme: glycerol-3-phosphate dehydrogenase (SDP6); EC 1.1.5.3

Linked pathways
diacylglycerol and triacylglycerol biosynthesis via TG(18:3(6Z,9Z,12Z)/22:0/22:0)

Proteins
glycerol kinase (NHO1, Q9M8L4); acylhydrolase (DSEL, O49523); glycerol 3-phosphate transporter (?, Z0Z000); glycerol-3-phosphate dehydrogenase (SDP6, Q9SS48); diglyceride lipase (?, Z0Z000); triacylglycerol lipase (SDP1, Q9LZA6)

Metabolites
Adenosine diphosphate; Adenosine triphosphate; Behenic acid; DG(18:3(6Z,9Z,12Z)/22:0/0:0); Gamma-Linolenic acid; Glycerol; Glycerol 3-phosphate; Glycerone phosphate; Hydrogen Ion; MG(0:0/22:0/0:0); MG(22:0/0:0/0:0); TG(18:3(6Z,9Z,12Z)/22:0/22:0); Water; an electron-transfer quinone; electron-transfer quinol

References
PMID 22303259, PMID 21477884, PMID 14756771, PMID 12586344, PMID 11130712, PMID 27862469, PMID 11130713